EMBL GEMs Anaerosporobacter mobilis DSM 15930: Fatty Acid Metabolism
Organism: Anaerosporobacter mobilis DSM 15930
4 reactions.
The model file names no subsystems; reactions are grouped by the subsystem or pathway that their identifiers have in BiGG, VMH, KEGG or MetaCyc, so a group may be only a fragment of its pathway.

reaction | equation | compartment | EC | gene rule | PMID
FAO10 | ATP + 9 Coenzyme A + 7 Flavin adenine dinucleotide oxidized + 8 H2O + 8 Nicotinamide adenine dinucleotide + Octadecenoate (n-C18:1) -> 9 Acetyl-CoA + AMP + 7 Flavin adenine dinucleotide reduced + 8 H+ + 8 Nicotinamide adenine dinucleotide - reduced + Diphosphate | cytosol | - | - | -
FAO2: Fatty acid oxidation (n-C16:0) | ATP + 8 Coenzyme A + 7 Flavin adenine dinucleotide oxidized + 7 H2O + Hexadecanoate (n-C16:0) + 7 Nicotinamide adenine dinucleotide -> 8 Acetyl-CoA + AMP + 7 Flavin adenine dinucleotide reduced + 7 H+ + 7 Nicotinamide adenine dinucleotide - reduced + Diphosphate | cytosol | - | - | -
FAO3: Fatty acid oxidation (octadecanoate) | ATP + 9 Coenzyme A + 8 Flavin adenine dinucleotide oxidized + 8 H2O + 8 Nicotinamide adenine dinucleotide + Octadecanoate (n-C18:0) -> 9 Acetyl-CoA + AMP + 8 Flavin adenine dinucleotide reduced + 8 H+ + 8 Nicotinamide adenine dinucleotide - reduced + Diphosphate | cytosol | - | - | -
FAS200 | 3 H+ + Malonyl-CoA + 2 Nicotinamide adenine dinucleotide phosphate - reduced + Octadecanoate (n-C18:0) -> CO2 + Coenzyme A + H2O + 2 Nicotinamide adenine dinucleotide phosphate + Arachidic acid | cytosol | - | - | -